Pathway: C5-Branched dibasic acid metabolism - Pseudomonas sp. UW4
KEGG pathway ppuu00660
Organism: Pseudomonas sp. UW4 (Prokaryotes > Bacteria > other Gammaproteobacteria > Pseudomonas)
Genes are placed on KEGG's reference pathway by orthology. The organism may not use every step.
Class: Metabolism > Carbohydrate metabolism

Isoleucine biosynthesis, pyruvate => 2-oxobutanoate (module M00535, partly present):
1) Pyruvate => (R)-2-Methylmalate. Reaction R07399. No gene is listed for this step.
2) (R)-2-Methylmalate <=> 2-Methylmaleate. (R)-2-Methylmalate <=> 2-Methylmaleate + H2O (R03896, EC 4.2.1.35). Catalysed by 3-isopropylmalate/(R)-2-methylmalate dehydratase large subunit: leuC (PputUW4_03451); 3-isopropylmalate/(R)-2-methylmalate dehydratase small subunit: leuD (PputUW4_03450).
3) 2-Methylmaleate <=> D-erythro-3-Methylmalate. 2-Methylmaleate + H2O <=> D-erythro-3-Methylmalate (R03898, EC 4.2.1.35). Catalysed by 3-isopropylmalate/(R)-2-methylmalate dehydratase large subunit: leuC; 3-isopropylmalate/(R)-2-methylmalate dehydratase small subunit: leuD.
4) D-erythro-3-Methylmalate <=> 2-Oxobutanoate. 2-Oxobutanoate + CO2 + NADH + H+ <=> D-erythro-3-Methylmalate + NAD+ (R00994, EC 1.1.1.85). Catalysed by 3-isopropylmalate dehydrogenase: leuB (PputUW4_03448).

Further reactions:
  Pyruvate => Parapyruvate. Parapyruvate <=> 2 Pyruvate (R00008, EC 4.1.3.17). Catalysed by 4-hydroxy-4-methyl-2-oxoglutarate aldolase: PputUW4_03333.
  Pyruvate => (S)-2-Acetolactate. (S)-2-Acetolactate + CO2 <=> 2 Pyruvate (R00226, EC 2.2.1.6). Catalysed by acetolactate synthase I/II/III large subunit: PputUW4_04355, ilvB (PputUW4_04613), PputUW4_00877; acetolactate synthase I/III small subunit: ilvH (PputUW4_04612).
  Itaconate <=> Itaconyl-CoA. ATP + Itaconate + CoA <=> ADP + Orthophosphate + Itaconyl-CoA (R02404, EC 6.2.1.5). Catalysed by succinyl-CoA synthetase alpha subunit: sucD (PputUW4_03797); succinyl-CoA synthetase beta subunit: sucC (PputUW4_03798).
  Itaconyl-CoA <=> Itaconate. Succinyl-CoA + Itaconate <=> Succinate + Itaconyl-CoA (R02407, EC 2.8.3.-). Catalysed by itaconate CoA-transferase: PputUW4_03339.
  (3S)-Citramalyl-CoA <=> Pyruvate. (3S)-Citramalyl-CoA <=> Acetyl-CoA + Pyruvate (R00237, EC 4.1.3.25). Catalysed by (S)-citramalyl-CoA lyase: PputUW4_03343, citE (PputUW4_01805).
  (3S)-Citramalyl-CoA <=> Itaconyl-CoA. (3S)-Citramalyl-CoA <=> Itaconyl-CoA + H2O (R02491, EC 4.2.1.56). Catalysed by itaconyl-CoA hydratase: PputUW4_01806; itaconyl-CoA hydratase / mesaconyl-C4 CoA hydratase: PputUW4_03342.
  (S)-2-Methylmalate <=> (3S)-Citramalyl-CoA. Succinyl-CoA + (S)-2-Methylmalate <=> Succinate + (3S)-Citramalyl-CoA (R03154, EC 2.8.3.22). Catalysed by itaconate CoA-transferase: PputUW4_03339.
